BiGGr 562_58367: Lipopolysaccharide Biosynthesis / Recycling
Organism: Escherichia coli (genome 562.58367)
22 reactions and 23 genes.
The model file names no subsystems; reactions are grouped by the subsystem or pathway that their identifiers have in BiGG, VMH, KEGG or MetaCyc, so a group may be only a fragment of its pathway.

1. Tetraacyldisaccharide 4'kinase (TDSK), EC 2.7.1.130
   ATP(4-) + 2,3,2',3'-tetrakis(3-hydroxytetradecanoyl)-alpha-D-glucosaminyl-1,6-beta-D-glucosamine 1-phosphate(2-) -> ADP(3-) + hydron + lipid IVA(4-)  (cytosol)
   Genes: LNFEKHMA_04290

2. D-glycero-D-manno-hepose 1-phosphate adenyltransferase (GMHEPAT), EC 2.7.7.70
   ATP(4-) + D-glycero-beta-D-manno-heptose 1-phosphate(2-) + hydron -> ADP-D-glycero-beta-D-manno-heptose(2-) + diphosphate(3-)  (cytosol)
   Genes: LNFEKHMA_01959

3. ADP-D-glycero-D-manno-heptose epimerase (AGMHE), EC 5.1.3.20
   ADP-D-glycero-beta-D-manno-heptose(2-) -> ADP-L-glycero-beta-D-manno-heptose(2-)  (cytosol)
   Genes: LNFEKHMA_03052

4. heptosyltransferase I (LPS core synthesis) (HEPT1), EC 2.4
   ADP-L-glycero-beta-D-manno-heptose(2-) + (Kdo)2-lipid A(6-) (E. coli) -> ADP(3-) + hydron + heptosyl-(KDO)2-lipid A(6-)  (cytosol)
   Genes: LNFEKHMA_03050

5. 3-deoxy-D-manno-octulosonic acid transferase (MOAT), EC 2.4.99.12
   CMP-3-deoxy-beta-D-manno-octulosonate(2-) + lipid IVA(4-) -> cytidine 5'-monophosphate(2-) + hydron + (KDO)-lipid IVA(5-)  (cytosol)
   Genes: LNFEKHMA_03038

6. 3-deoxy-D-manno-octulosonic acid transferase (MOAT2), EC 2.4.99.13
   CMP-3-deoxy-beta-D-manno-octulosonate(2-) + (KDO)-lipid IVA(5-) -> cytidine 5'-monophosphate(2-) + hydron + (KDO)2-lipid IVA(6-)  (cytosol)
   Genes: LNFEKHMA_03038

7. sedoheptulose 7-phosphate isomerase (S7PI), EC 5.3.1.28
   sedoheptulose 7-phosphate(2-) -> D-glycero-D-manno-heptose 7-phosphate(2-)  (cytosol)
   Genes: LNFEKHMA_03549

8. D-glycero-D-manno-heptose 7-phosphate kinase (GMHEPK)
   ATP(4-) + D-glycero-D-manno-heptose 7-phosphate(2-) -> ADP(3-) + D-glycero-beta-D-manno-heptose 1,7-bisphosphate(4-) + hydron  (cytosol)
   Genes: LNFEKHMA_01959

9. D-glycero-D-manno-heptose 1,7-bisphosphate phosphatase (GMHEPPA)
   D-glycero-beta-D-manno-heptose 1,7-bisphosphate(4-) + H2O -> D-glycero-beta-D-manno-heptose 1-phosphate(2-) + phosphate  (cytosol)
   Genes: LNFEKHMA_03526

10. 3-deoxy -D-manno-octulosonic -acid 8-phosphate synthase (KDOPS), EC 2.5.1.55
   aldehydo-D-arabinose 5-phosphate(2-) + H2O + phosphonatoenolpyruvate -> 3-deoxy-alpha-D-manno-2-octulosonate-8-phosphate(3-) + phosphate  (cytosol)
   Genes: LNFEKHMA_00099

11. 3-deoxy-manno-octulosonate-8-phosphatase (KDOPP), EC 3.1.3.45
   H2O + 3-deoxy-alpha-D-manno-2-octulosonate-8-phosphate(3-) -> 3-deoxy-alpha-D-manno-oct-2-ulosonate + phosphate  (cytosol)
   Genes: LNFEKHMA_02100

12. 3-deoxy-manno-octulosonate cytidylyltransferase (KDOCT2), EC 2.7.7.38
   CTP(4-) + 3-deoxy-alpha-D-manno-oct-2-ulosonate -> CMP-3-deoxy-beta-D-manno-octulosonate(2-) + diphosphate(3-)  (cytosol)
   Genes: LNFEKHMA_04293

13. UDP-3-O-acetylglucosamine deacetylase (UHGADA), EC 3.5.1.108
   H2O + UDP-3-O-[(3R)-3-hydroxytetradecanoyl]-N-acetylglucosamine(2-) -> acetate + UDP-3-O-[(3R)-3-hydroxytetradecanoyl]-alpha-D-glucosamine(1-)  (cytosol)
   Genes: LNFEKHMA_03424

14. lipid A transport via ABC system (periplasm) (LIPAabcpp)
   ATP(4-) [cytosol] + H2O [cytosol] + (Kdo)2-lipid A(6-) (E. coli) [cytosol] -> ADP(3-) [cytosol] + hydron [cytosol] + (Kdo)2-lipid A(6-) (E. coli) [periplasm] + phosphate [cytosol]
   Genes: LNFEKHMA_04289

15. lipid A transport via ABC system (periplasm to extracellular) (LIPAabctex)
   ATP(4-) [cytosol] + H2O [cytosol] + (Kdo)2-lipid A(6-) (E. coli) [periplasm] -> ADP(3-) [cytosol] + hydron [cytosol] + (Kdo)2-lipid A(6-) (E. coli) [extracellular space] + phosphate [cytosol]
   Genes: LNFEKHMA_03182 and LNFEKHMA_03181 and LNFEKHMA_02101 and LNFEKHMA_02103 and LNFEKHMA_02102 and LNFEKHMA_03383 and LNFEKHMA_03956

16. enterobacterial common antigen transferase (flippase, cytoplasm to periplasm) (ECAtpp)
   alpha-D-FucNAc4-(1->4)-beta-D-ManNAcA-(1->4)-D-GlcNAc-undecaprenyl diphosphate(3-) [cytosol] -> alpha-D-FucNAc4-(1->4)-beta-D-ManNAcA-(1->4)-D-GlcNAc-undecaprenyl diphosphate(3-) [periplasm]
   Genes: LNFEKHMA_02880

17. UDP-glucuronate C-4'' decarboxylase (UDPGDC), EC 1.1.1.305
   NAD(1-) + UDP-alpha-D-glucuronate(3-) -> CO2 + NADH(2-) + UDP-beta-L-threo-pentopyranos-4-ulose(2-)  (cytosol)
   Genes: LNFEKHMA_01163

18. UDP-4''-ketopentose:UDP-4-amino-4-deoxy-L-arabinose aminotransferase (UDPKAAT), EC 2.6.1.87
   L-glutamate(1-) + UDP-beta-L-threo-pentopyranos-4-ulose(2-) <-> 2-oxoglutarate(2-) + UDP-4-amino-4-deoxy-beta-L-arabinopyranose(1-)  (cytosol)
   Genes: LNFEKHMA_01161

19. UDP-L-Ara4N formyltransferase (ULA4NFT), EC 2.1.2.13
   (6R)-10-formyltetrahydrofolate(2-) + UDP-4-amino-4-deoxy-beta-L-arabinopyranose(1-) -> hydron + (6S)-5,6,7,8-tetrahydrofolate(2-) + UDP-4-deoxy-4-formamido-beta-L-arabinopyranose(2-)  (cytosol)
   Genes: LNFEKHMA_01163

20. undecaprenyl phosphate transport (cytoplasm to periplasm) (UDCPPtppi)
   ditrans,polycis-undecaprenyl phosphate(2-) [periplasm] -> ditrans,polycis-undecaprenyl phosphate(2-) [cytosol]

21. KDO(2)-lipid IV A transport via ABC system (periplasm to extracellular) (K2L4Aabctex)
   ATP(4-) [cytosol] + H2O [cytosol] + (KDO)2-lipid IVA(6-) [periplasm] -> ADP(3-) [cytosol] + hydron [cytosol] + (KDO)2-lipid IVA(6-) [extracellular space] + phosphate [cytosol]
   Genes: LNFEKHMA_03182 and LNFEKHMA_03181 and LNFEKHMA_02101 and LNFEKHMA_02103 and LNFEKHMA_02102 and LNFEKHMA_03383 and LNFEKHMA_03956

22. 3-hydroxybenzoyl-CoA thioesterase (3HBZCT)
   3-hydroxybenzoyl-CoA(4-) + H2O -> 3-hydroxybenzoic acid + coenzyme A(4-)  (cytosol)
   Genes: LNFEKHMA_03911

Genes: LNFEKHMA_03038, LNFEKHMA_04290, LNFEKHMA_04293, LNFEKHMA_03526, LNFEKHMA_03549, LNFEKHMA_03052, LNFEKHMA_01959, LNFEKHMA_00099, LNFEKHMA_02100, LNFEKHMA_03424, LNFEKHMA_04289, LNFEKHMA_02880, LNFEKHMA_01163, LNFEKHMA_01161, LNFEKHMA_03050, LNFEKHMA_03182, LNFEKHMA_03181, LNFEKHMA_02101, LNFEKHMA_02103, LNFEKHMA_02102, LNFEKHMA_03383, LNFEKHMA_03956, LNFEKHMA_03911